Parabacteroides distasonis ATCC 8503 (maitevs/proyecto_redes): Fructose and mannose metabolism
Organism: Parabacteroides distasonis ATCC 8503
4 reactions and 6 genes.
The model file names no subsystems; reactions are grouped by the subsystem or pathway that their identifiers have in BiGG, VMH, KEGG or MetaCyc, so a group may be only a fragment of its pathway.

1. GDP-L-Fucose Synthase, EC 1.1.1.271
   GDP-4-dehydro-6-deoxy-alpha-D-mannose(2-) + H+ + NADPH => GDP-L-fucose(2-) + NADP+  (cytosol)
   Genes: 435591.18.peg.654 or 435591.18.peg.2241

2. D-Sorbitol Dehydrogenase (D-Fructose Producing), EC 1.1.1.14, 1.1.1.15
   NAD+ + D-glucitol => D-Fructose + H+ + NADH  (cytosol)
   Genes: 435591.18.peg.1615

3. Alpha-galactosidase (EC 3.2.1.22)
   H2O + Mannotriose (beta-1,4) <=> D-Galactose + Melibiose  (cytosol)
   Genes: 435591.18.peg.446 or 435591.18.peg.86

4. D-Fructose 1-Phosphate D-Glyceraldehyde-3-Phosphate-Lyase, EC 4.1.2.13
   D-Fructose 1-phosphate <=> Dihydroxyacetone phosphate + D-Glyceraldehyde  (cytosol)
   Genes: 435591.18.peg.1976